AGORA2 Photobacterium damselae Phdp Wu 1: Reactions with no subsystem
Organism: Photobacterium damselae Phdp Wu 1
1 reaction.

1. bio1
   0.0030965 10-Formyltetrahydrofolate + 0.0030965 2-Demethylmenaquinone 8 + 0.0030965 5-Methyltetrahydrofolate + 0.0030965 acyl carrier protein + 0.025011 Peptidoglycan polymer (n subunits) + 0.0030965 Adenosylcobalamin + 0.42793 L-alanine + 0.0030965 S-Adenosyl-L-methionine + 0.2467 L-arginine + 0.20083 L-asparagine + 0.20083 L-aspartate + 40.1102 ATP + 0.0030965 calcium(2+) + 0.0030965 Chloride + 0.010648 cardiolipin (tetraoctadecanoyl, n-C18:0) + 0.010648 cardiolipin (14-methyl-hexadecanoyl, anteiso-C17) + 0.010648 cardiolipin (15-methyl-hexadecanoyl, iso-C17) + 0.0030965 Coenzyme A + 0.0030965 Co2+ + 0.025011 core oligosaccharide lipid A + 0.084104 CTP + 0.0030965 Cu2+ + 0.076147 L-cysteine + 0.01897 dATP + 0.013074 dCTP + 0.013074 dGTP + DNA replication + 0.02504 dTDP-L-rhamnose + 0.01897 dTTP + 0.0030965 Flavin adenine dinucleotide oxidized + 0.0030965 Fe2+ + 0.0030965 Fe3+ + 0.21909 L-glutamine + 0.21909 L-glutamate + 0.50987 Glycine + 0.0030965 Reduced glutathione + 0.13541 GTP + 35.5403 Water + 0.079264 L-histidine + 0.2418 L-isoleucine + 0.0030965 potassium + 0.02504 KDO(2)-lipid IV(A) with laurate + 0.37539 L-leucine + 0.28544 L-lysine + 0.1278 L-methionine + 0.0030965 magnesium + 0.0030965 Mn2+ + 0.0030965 Menaquinone 8 + 0.0030965 Nicotinamide adenine dinucleotide + 0.0030965 Nicotinamide adenine dinucleotide phosphate + 0.010648 phosphatidylethanolamine (dioctadecanoyl, n-C18:0) + 0.010648 Phosphatidylethanolamine (14-methyl-hexadecanoyl, anteiso-C17) + 0.010648 Phosphatidylethanolamine (15-methyl-hexadecanoyl, iso-C17) + 0.010648 Phosphatidylglycerol (dioctadecanoyl, n-C18:0) + 0.010648 Phosphatidylglycerol (14-methyl-hexadecanoyl, anteiso-C17) + 0.010648 Phosphatidylglycerol (15-methyl-hexadecanoyl, iso-C17) + 0.15452 L-phenylalanine + 0.0030965 Protoheme + 0.18435 L-proline + Protein biosynthesis + 0.0030965 Putrescine + 0.0030965 Pyridoxal 5-phosphate + 0.0030965 Ubiquinone-8 + 0.0030965 Riboflavin + RNA transcription + 0.17946 L-serine + 0.0030965 Siroheme + 0.0030965 sulfate + 0.0030965 Spermidine + 0.0030965 5,6,7,8-Tetrahydrofolate + 0.0030965 Thiamine diphosphate + 0.21107 L-threonine + 0.047202 L-tryptophan + 0.12068 L-tyrosine + 0.025011 Undecaprenyl diphosphate + 0.090832 UTP + 0.35223 L-valine + 0.0030965 Zinc → 0.025011 Peptidoglycan polymer (n-1 subunits) + 40 ADP + 0.0030965 apoprotein + Produced biomass + 0.0030965 Cobinamide + 0.0030965 5,6-Dimethylbenzimidazole + 40 proton + 39.9969 hydrogenphosphate + 0.48461 Diphosphate  (cytoplasm)